# Histidine metabolism - Plantactinospora sp. KBS50
KEGG pathway plk00340
Organism: Plantactinospora sp. KBS50 (Prokaryotes > Bacteria > Actinomycetota > Plantactinospora)
The steps and any description are KEGG's general ones. This genome's genes are matched to them by orthology.
Class: Metabolism > Amino acid metabolism

Histidine biosynthesis, PRPP => histidine (module M00026, complete in this genome)
1) 5-Phospho-alpha-D-ribose 1-diphosphate <=> 1-(5-Phospho-D-ribosyl)-ATP. 1-(5-Phospho-D-ribosyl)-ATP + Diphosphate <=> ATP + 5-Phospho-alpha-D-ribose 1-diphosphate (R01071, EC 2.4.2.17). Catalysed by ATP phosphoribosyltransferase: CIK06_11650.
2) 1-(5-Phospho-D-ribosyl)-ATP => Phosphoribosyl-AMP. 1-(5-Phospho-D-ribosyl)-ATP + H2O <=> Phosphoribosyl-AMP + Diphosphate (R04035, EC 3.6.1.31). Catalysed by phosphoribosyl-ATP pyrophosphohydrolase: CIK06_11645.
3) Phosphoribosyl-AMP => 5-(5-Phospho-D-ribosylaminoformimino)-1-(5-phosphoribosyl)-imidazole-4-carboxamide. Phosphoribosyl-AMP + H2O <=> 5-(5-Phospho-D-ribosylaminoformimino)-1-(5-phosphoribosyl)-imidazole-4-carboxamide (R04037, EC 3.5.4.19). Catalysed by phosphoribosyl-AMP cyclohydrolase: CIK06_20150.
4) 5-(5-Phospho-D-ribosylaminoformimino)-1-(5-phosphoribosyl)-imidazole-4-carboxamide <=> N-(5'-Phospho-D-1'-ribulosylformimino)-5-amino-1-(5''-phospho-D-ribosyl)-4-imidazolecarboxamide (R04640, EC 5.3.1.16). Catalysed by phosphoribosyl isomerase A: CIK06_20230.
5) N-(5'-Phospho-D-1'-ribulosylformimino)-5-amino-1-(5''-phospho-D-ribosyl)-4-imidazolecarboxamide => D-erythro-1-(Imidazol-4-yl)glycerol 3-phosphate. N-(5'-Phospho-D-1'-ribulosylformimino)-5-amino-1-(5''-phospho-D-ribosyl)-4-imidazolecarboxamide + L-Glutamine <=> D-erythro-1-(Imidazol-4-yl)glycerol 3-phosphate + 1-(5'-Phosphoribosyl)-5-amino-4-imidazolecarboxamide + L-Glutamate (R04558, EC 4.3.2.10). Catalysed by imidazole glycerol-phosphate synthase subunit HisF: CIK06_20225; imidazole glycerol-phosphate synthase subunit HisH: hisH (CIK06_20240).
6) D-erythro-1-(Imidazol-4-yl)glycerol 3-phosphate => 3-(Imidazol-4-yl)-2-oxopropyl phosphate. D-erythro-1-(Imidazol-4-yl)glycerol 3-phosphate <=> 3-(Imidazol-4-yl)-2-oxopropyl phosphate + H2O (R03457, EC 4.2.1.19). Catalysed by imidazoleglycerol-phosphate dehydratase: CIK06_20245.
7) 3-(Imidazol-4-yl)-2-oxopropyl phosphate <=> L-Histidinol phosphate. L-Histidinol phosphate + 2-Oxoglutarate <=> 3-(Imidazol-4-yl)-2-oxopropyl phosphate + L-Glutamate (R03243, EC 2.6.1.9). Catalysed by histidinol-phosphate aminotransferase: CIK06_20250, CIK06_22515, hisC (CIK06_26785).
8) L-Histidinol phosphate => L-Histidinol. L-Histidinol phosphate + H2O <=> L-Histidinol + Orthophosphate (R03013, EC 3.1.3.15). Catalysed by histidinol-phosphatase (PHP family): CIK06_05795; histidinol-phosphatase: hisN (CIK06_24145).
9) L-Histidinol => L-Histidinal. L-Histidinol + NAD+ <=> L-Histidinal + NADH + H+ (R03012, EC 1.1.1.23). Catalysed by histidinol dehydrogenase: hisD (CIK06_20255).
10) L-Histidinal => L-Histidine. L-Histidinal + H2O + NAD+ <=> L-Histidine + NADH + H+ (R01163, EC 1.1.1.23). Catalysed by histidinol dehydrogenase: hisD.

Histidine degradation, histidine => N-formiminoglutamate => glutamate (module M00045, partly present)
1) L-Histidine => Urocanate. L-Histidine <=> Urocanate + Ammonia (R01168, EC 4.3.1.3). Catalysed by histidine ammonia-lyase: hutH (CIK06_06100).
2) Urocanate => 4-Imidazolone-5-propanoate. 4-Imidazolone-5-propanoate <=> Urocanate + H2O (R02914, EC 4.2.1.49). Catalysed by urocanate hydratase: CIK06_06120.
3) 4-Imidazolone-5-propanoate => N-Formimino-L-glutamate. 4-Imidazolone-5-propanoate + H2O <=> N-Formimino-L-glutamate (R02288, EC 3.5.2.7). Catalysed by imidazolonepropionase: CIK06_06105.
4) N-Formimino-L-glutamate => N-Formyl-L-glutamate. Reaction R02286. No gene is listed for this step.
5) N-Formyl-L-glutamate => L-Glutamate. Reaction R00525. No gene is listed for this step.

Ergothioneine biosynthesis, bacteria, histidine => ergothioneine (module M01062, partly present)
1) L-Glutamate + L-Cysteine => gamma-L-Glutamyl-L-cysteine. ATP + L-Glutamate + L-Cysteine <=> ADP + Orthophosphate + gamma-L-Glutamyl-L-cysteine (R00894, EC 6.3.2.2). Catalysed by glutamate---cysteine ligase: CIK06_14650.
2) New starting compound: L-Histidine => Hercynine. L-Histidine + 3 S-Adenosyl-L-methionine + H+ <=> Hercynine + 3 S-Adenosyl-L-homocysteine (R01169, EC 2.1.1.44). Catalysed by L-histidine Nalpha-methyltransferase: egtD (CIK06_14635).
3) gamma-L-Glutamyl-L-cysteine + Hercynine => gamma-L-Glutamyl-S-(hercyn-2-yl)-L-cysteine S-oxide. Hercynine + gamma-L-Glutamyl-L-cysteine + Oxygen <=> gamma-L-Glutamyl-S-(hercyn-2-yl)-L-cysteine S-oxide + H2O (R11013, EC 1.14.99.50). Catalysed by gamma-glutamyl hercynylcysteine S-oxide synthase: CIK06_14645.
4) gamma-L-Glutamyl-S-(hercyn-2-yl)-L-cysteine S-oxide => S-(Hercyn-2-yl)-L-cysteine S-oxide. gamma-L-Glutamyl-S-(hercyn-2-yl)-L-cysteine S-oxide + H2O <=> S-(Hercyn-2-yl)-L-cysteine S-oxide + L-Glutamate (R11021, EC 3.5.1.118). Catalysed by gamma-glutamyl hercynylcysteine S-oxide hydrolase: egtC (CIK06_14640).
5) S-(Hercyn-2-yl)-L-cysteine S-oxide => Ergothioneine. Reaction R11023. No gene is listed for this step.

Further reactions
- Imidazole-4-acetaldehyde => Imidazole-4-acetate. Imidazole-4-acetaldehyde + NAD+ + H2O <=> Imidazole-4-acetate + NADH + H+ (R04065, EC 1.2.1.3). Catalysed by aldehyde dehydrogenase (NAD+): CIK06_25030.

Modules complete in this genome
- Histidine biosynthesis, PRPP => histidine (M00026)
